74426.49 (emmamglass/PATHGENN): Streptomycin biosynthesis
Organism: Collinsella aerofaciens
4 reactions and 9 genes.
The model file names no subsystems; reactions are grouped by the subsystem or pathway that their identifiers have in BiGG, VMH, KEGG or MetaCyc, so a group may be only a fragment of its pathway.
Identifiers like caer:CSV91_03730 are KEGG genes, often of other species, which seem to stand in for this genome's matching genes.

1. Dttp:Alpha-D-Glucose-1-Phosphate Thymidylyltransferase, EC 2.7.7.24
   TTP + Glucose-1-phosphate <=> PPi + dTDPglucose  (cytosol)
   Genes: caer:CSV91_03730

2. Dtdp-Glucose 4,6-Dehydratase, EC 4.2.1.46
   dTDPglucose => dTDP-4-oxo-6-deoxy-D-glucose + H2O  (cytosol)
   Genes: caer:CSV91_03715

3. Hexokinase, EC 2.7.1.1, 2.7.1.2
   ATP + D-Glucose <=> D-glucose-6-phosphate + ADP + H+  (cytosol)
   Genes: myl:C3E77_01360 or caer:CSV91_06435 or mass:CR152_13790 or miu:ABE85_02535 or pkt:AT984_10380 or caer:CSV91_00855

4. Dtdp-4-Dehydrorhamnose Reductase, EC 1.1.1.133
   dTDP-4-oxo-L-rhamnose + NADPH + H+ <=> dTDP-rhamnose + NADP  (cytosol)
   Genes: aos:AXE84_07825